Toluene degradation in Klebsiella pneumoniae KCTC 2242
Subsystem of Path2Models BMID000000142801, a genome-scale metabolic model of Klebsiella pneumoniae KCTC 2242. It holds 7 reactions and 5 genes.
The model assigns no subsystems; reactions are grouped by the KEGG pathway of their KEGG reaction, so a group may be only a fragment of its pathway. Arrows are two-way because the pipeline did not curate directions.

1. Aromatic alcohol:NAD+ oxidoreductase, EC 1.1.1.1, 1.1.1.245, 1.1.1.90
   H(+) + NADH(2-) + benzaldehyde <-> benzyl alcohol + NAD(+)  (intracellular)
   Genes: KPN2242_12655

2. 4-Methylmuconolactone lyase (decyclizing), EC 5.5.1.1, 5.5.1.7
   H(+) + 3-methyl-cis,cis-muconate <-> 4-carboxylatomethyl-4-methylbut-2-en-1,4-olide(1-)  (intracellular)
   Genes: KPN2242_12295

3. 4-Methylcatechol:oxygen 1,2-oxidoreductase(decyclizing), EC 1.13.11.1
   2 H(+) + 3-methyl-cis,cis-muconate <-> dioxygen + 4-methylcatechol  (intracellular)
   Genes: KPN2242_12285

4. Toluene,NADPH:oxogen oxidoreductase (3-hydroxylating), EC 1.14.13.-
   H2O + 3-phenylphenol + NADP(+) <-> H(+) + dioxygen + NADPH + toluene  (intracellular)
   Genes: KPN2242_06560

5. dienelactone hydrolase, EC 3.1.1.45
   H2O + 3-Chloro-2-methyldienelactone <-> H(+) + 3-chloro-2-methyl-maleylacetate  (intracellular)
   Genes: KPN2242_24630

6. dienelactone hydrolase, EC 3.1.1.-, 3.1.1.45
   H2O + 2-chloro-5-methyl-dienelactone <-> H(+) + 2-chloro-5-methyl-maleylacetate  (intracellular)
   Genes: KPN2242_24630

7. muconate cycloisomerase, EC 5.5.1.1
   H(+) + 3-methyl-cis,cis-muconate <-> 4-carboxylatomethyl-3-methylbut-2-en-1,4-olide(1-)  (intracellular)
   Genes: KPN2242_12295

Genes: KPN2242_12655, KPN2242_12295, KPN2242_12285, KPN2242_24630, KPN2242_06560